Pathway: Metabolic pathways - Bifidobacterium indicum (part 2 of 4)
KEGG pathway bii01100
Organism: Bifidobacterium indicum (Prokaryotes > Bacteria > Actinomycetota > Bifidobacterium)
Derived from the reference map by orthology, which does not show that the pathway is active here.

## Proline biosynthesis, glutamate => proline (module M00015, complete in this genome)
(2) L-Glutamyl 5-phosphate <=> L-Glutamate 5-semialdehyde. L-Glutamate 5-semialdehyde + Orthophosphate + NADP+ <=> L-Glutamyl 5-phosphate + NADPH + H+ (R03313, EC 1.2.1.41). Catalysed by glutamate-5-semialdehyde dehydrogenase: BINDI_0528.
(3) L-Glutamate 5-semialdehyde <=> (S)-1-Pyrroline-5-carboxylate. L-Glutamate 5-semialdehyde <=> (S)-1-Pyrroline-5-carboxylate + H2O (R03314). Non-enzymatic.
(4) (S)-1-Pyrroline-5-carboxylate <=> L-Proline. L-Proline + NADP+ <=> (S)-1-Pyrroline-5-carboxylate + NADPH + H+ (R01251, EC 1.5.1.2). Catalysed by pyrroline-5-carboxylate reductase: BINDI_0774.

## UDP-Glc biosynthesis, Glc => UDP-Glc (module M00549, complete in this genome)
(1) alpha-D-Glucose <=> alpha-D-Glucose 6-phosphate. Polyphosphate + alpha-D-Glucose <=> Polyphosphate + alpha-D-Glucose 6-phosphate (R02189, EC 2.7.1.63). Catalysed by polyphosphate glucokinase: BINDI_0848.
(2) alpha-D-Glucose 6-phosphate <=> D-Glucose 1-phosphate. D-Glucose 1-phosphate <=> alpha-D-Glucose 6-phosphate (R00959, EC 5.4.2.2). Catalysed by phosphoglucomutase: BINDI_1048.
(3) D-Glucose 1-phosphate <=> UDP-glucose. UTP + D-Glucose 1-phosphate <=> Diphosphate + UDP-glucose (R00289, EC 2.7.7.9). Catalysed by UTP--glucose-1-phosphate uridylyltransferase: BINDI_0586.

## Arginine biosynthesis, ornithine => arginine (module M00844, complete in this genome)
(1) Carbamoyl phosphate + L-Ornithine <=> L-Citrulline. Carbamoyl phosphate + L-Ornithine <=> Orthophosphate + L-Citrulline (R01398, EC 2.1.3.3). Catalysed by ornithine carbamoyltransferase: BINDI_0822.
(2) L-Citrulline + L-Aspartate <=> N-(L-Arginino)succinate. ATP + L-Citrulline + L-Aspartate <=> AMP + Diphosphate + N-(L-Arginino)succinate (R01954, EC 6.3.4.5). Catalysed by argininosuccinate synthase: BINDI_0820.
(3) N-(L-Arginino)succinate <=> L-Arginine + Fumarate. N-(L-Arginino)succinate <=> Fumarate + L-Arginine (R01086, EC 4.3.2.1). Catalysed by argininosuccinate lyase: BINDI_0819.

## Phosphate acetyltransferase-acetate kinase pathway, acetyl-CoA => acetate (module M00579, complete in this genome)
(1) Acetyl-CoA <=> Acetyl phosphate. Acetyl-CoA + Orthophosphate <=> CoA + Acetyl phosphate (R00230, EC 2.3.1.8). Catalysed by phosphate acetyltransferase: BINDI_0721.
(2) Acetyl phosphate <=> Acetate. ATP + Acetate <=> ADP + Acetyl phosphate (R00315, EC 2.7.2.1). Catalysed by acetate kinase: BINDI_0722.

## Citrate cycle (TCA cycle, Krebs cycle) (module M00009, partly present)
(1) Acetyl-CoA + Oxaloacetate <=> Citrate. Reaction R00351 (BINDI_0981), as in step 1 of module M00010.
(2) Citrate <=> Isocitrate. Reaction R01325 (BINDI_0460), as in step 2 of module M00010. Then: Reaction R01900 (BINDI_0460), as in step 2 of module M00010. Alternatively: Reaction R01324 (BINDI_0460), as in step 2 of module M00010.
(3) Isocitrate <=> 2-Oxoglutarate. Reaction R01899 (BINDI_0554), as in step 3 of module M00010. Then: Reaction R00268 (BINDI_0554), as in step 3 of module M00010. Alternatively: Reaction R00267 (BINDI_0554), as in step 3 of module M00010.
(4) 2-Oxoglutarate + Enzyme N6-(lipoyl)lysine => [Dihydrolipoyllysine-residue succinyltransferase] S-succinyldihydrolipoyllysine. Reaction R00621 then R03316 or R01700. No gene is listed for this step.
(5) [Dihydrolipoyllysine-residue succinyltransferase] S-succinyldihydrolipoyllysine => Succinyl-CoA + Enzyme N6-(dihydrolipoyl)lysine. Reaction R02570. No gene is listed for this step.
(6) Enzyme N6-(dihydrolipoyl)lysine <=> Enzyme N6-(lipoyl)lysine. Enzyme N6-(dihydrolipoyl)lysine + NAD+ <=> Enzyme N6-(lipoyl)lysine + NADH + H+ (R07618, EC 1.8.1.4). Catalysed by dihydrolipoyl dehydrogenase: BINDI_0836.
(7) Succinyl-CoA <=> Succinate. ATP + Succinate + CoA <=> ADP + Orthophosphate + Succinyl-CoA (R00405, EC 6.2.1.5). Catalysed by succinyl-CoA synthetase alpha subunit: BINDI_0615; succinyl-CoA synthetase beta subunit: BINDI_0616.
(8) Succinate <=> Fumarate. Quinone + Succinate <=> Hydroquinone + Fumarate (R02164, EC 1.3.5.1). Catalysed by succinate dehydrogenase flavoprotein subunit: BINDI_0783; succinate dehydrogenase iron-sulfur subunit: BINDI_0784.
(9) Fumarate <=> (S)-Malate. Reaction R01082. No gene is listed for this step.
(10) (S)-Malate <=> Oxaloacetate. Reaction R00342 or R00361. No gene is listed for this step.

## Reductive pentose phosphate cycle (Calvin cycle) (module M00165, partly present)
(1) CO2 + D-Ribulose 1,5-bisphosphate <=> 3-Phospho-D-glycerate. Reaction R00024. No gene is listed for this step.
(2) 3-Phospho-D-glycerate <=> 3-Phospho-D-glyceroyl phosphate. Reaction R01512 (BINDI_0638), as in step 3 of module M00002.
(3) 3-Phospho-D-glyceroyl phosphate <=> D-Glyceraldehyde 3-phosphate. Reaction R01061 (BINDI_0424), as in step 2 of module M00002.
(4) D-Glyceraldehyde 3-phosphate <=> Glycerone phosphate. Reaction R01015 (BINDI_0637), as in step 1 of module M00002.
(5) D-Glyceraldehyde 3-phosphate + Glycerone phosphate <=> D-Fructose 1,6-bisphosphate. D-Fructose 1,6-bisphosphate <=> Glycerone phosphate + D-Glyceraldehyde 3-phosphate (R01068, EC 4.1.2.13). Catalysed by fructose-bisphosphate aldolase, class II: BINDI_1336.
(6) D-Fructose 1,6-bisphosphate <=> D-Fructose 6-phosphate. Reaction R00762. No gene is listed for this step.
(7) D-Fructose 6-phosphate + D-Glyceraldehyde 3-phosphate <=> D-Erythrose 4-phosphate + D-Xylulose 5-phosphate. Reaction R01067 (BINDI_0634), as in step 8 of module M00004.
(8) D-Erythrose 4-phosphate + Glycerone phosphate <=> Sedoheptulose 1,7-bisphosphate. Sedoheptulose 1,7-bisphosphate <=> Glycerone phosphate + D-Erythrose 4-phosphate (R01829, EC 4.1.2.13). Catalysed by fructose-bisphosphate aldolase, class II: BINDI_1336.
(9) From the product of step 7: D-Erythrose 4-phosphate + D-Fructose 6-phosphate <=> Sedoheptulose 7-phosphate + D-Glyceraldehyde 3-phosphate. Reaction R08575 (BINDI_0635), as in step 7 of module M00004.
(10) From the product of step 8: Sedoheptulose 1,7-bisphosphate <=> Sedoheptulose 7-phosphate. Reaction R01845. No gene is listed for this step.
(11) Sedoheptulose 7-phosphate + D-Glyceraldehyde 3-phosphate <=> D-Ribose 5-phosphate + D-Xylulose 5-phosphate. Reaction R01641 (BINDI_0634), as in step 6 of module M00004.
(12) D-Ribose 5-phosphate <=> D-Ribulose 5-phosphate. Reaction R01056 (BINDI_1050), as in step 5 of module M00004.
(13) From the product of step 11: D-Xylulose 5-phosphate <=> D-Ribulose 5-phosphate. Reaction R01529 (BINDI_0571), as in step 4 of module M00004.
(14) D-Ribulose 5-phosphate <=> D-Ribulose 1,5-bisphosphate. Reaction R01523. No gene is listed for this step.

## Methionine biosynthesis, aspartate => homoserine => methionine (module M00017, partly present)
(1) L-Aspartate <=> 4-Phospho-L-aspartate. Reaction R00480 (BINDI_1260), as in step 1 of module M00016.
(2) 4-Phospho-L-aspartate <=> L-Aspartate 4-semialdehyde. Reaction R02291 (BINDI_1258), as in step 2 of module M00016.
(3) L-Aspartate 4-semialdehyde <=> L-Homoserine. Reaction R01773 (BINDI_1177), as in step 3 of module M00018. Alternatively: Reaction R01775 (BINDI_1177), as in step 3 of module M00018.
(4) L-Homoserine <=> O-Succinyl-L-homoserine. Succinyl-CoA + L-Homoserine <=> CoA + O-Succinyl-L-homoserine (R01777, EC 2.3.1.46). Catalysed by homoserine O-succinyltransferase/O-acetyltransferase: BINDI_1208.
(5) O-Succinyl-L-homoserine <=> L-Cystathionine. Reaction R03260. No gene is listed for this step.
(6) From the product of step 3: L-Homoserine <=> O-Phospho-L-homoserine. Reaction R01771 (BINDI_1176), as in step 4 of module M00018.
(7) O-Phospho-L-homoserine <=> L-Cystathionine. Reaction R13363. No gene is listed for this step.
(8) L-Cystathionine <=> L-Homocysteine. L-Cystathionine + H2O <=> L-Homocysteine + Ammonia + Pyruvate (R01286, EC 4.4.1.13). Catalysed by cysteine-S-conjugate beta-lyase: BINDI_0998.
(9) L-Homocysteine <=> L-Methionine. 5-Methyltetrahydropteroyltri-L-glutamate + L-Homocysteine <=> Tetrahydropteroyltri-L-glutamate + L-Methionine (R04405, EC 2.1.1.14). Catalysed by 5-methyltetrahydropteroyltriglutamate--homocysteine methyltransferase: BINDI_0669.

## C5 isoprenoid biosynthesis, non-mevalonate pathway (module M00096, partly present)
(1) D-Glyceraldehyde 3-phosphate + Pyruvate <=> 1-Deoxy-D-xylulose 5-phosphate. Pyruvate + D-Glyceraldehyde 3-phosphate <=> 1-Deoxy-D-xylulose 5-phosphate + CO2 (R05636, EC 2.2.1.7). Catalysed by 1-deoxy-D-xylulose-5-phosphate synthase: BINDI_0950.
(2) 1-Deoxy-D-xylulose 5-phosphate <=> 2-C-Methyl-D-erythritol 4-phosphate. 2-C-Methyl-D-erythritol 4-phosphate + NADP+ <=> 1-Deoxy-D-xylulose 5-phosphate + NADPH + H+ (R05688, EC 1.1.1.267). Catalysed by 1-deoxy-D-xylulose-5-phosphate reductoisomerase: BINDI_0356.
(3) 2-C-Methyl-D-erythritol 4-phosphate <=> 4-(Cytidine 5'-diphospho)-2-C-methyl-D-erythritol. 2-C-Methyl-D-erythritol 4-phosphate + CTP <=> 4-(Cytidine 5'-diphospho)-2-C-methyl-D-erythritol + Diphosphate (R05633, EC 2.7.7.60). Catalysed by 2-C-methyl-D-erythritol 4-phosphate cytidylyltransferase: BINDI_1153.
(4) 4-(Cytidine 5'-diphospho)-2-C-methyl-D-erythritol <=> 2-Phospho-4-(cytidine 5'-diphospho)-2-C-methyl-D-erythritol. 4-(Cytidine 5'-diphospho)-2-C-methyl-D-erythritol + ATP <=> 2-Phospho-4-(cytidine 5'-diphospho)-2-C-methyl-D-erythritol + ADP (R05634, EC 2.7.1.148). Catalysed by 4-diphosphocytidyl-2-C-methyl-D-erythritol kinase: BINDI_1349.
(5) 2-Phospho-4-(cytidine 5'-diphospho)-2-C-methyl-D-erythritol <=> 2-C-Methyl-D-erythritol 2,4-cyclodiphosphate. 2-Phospho-4-(cytidine 5'-diphospho)-2-C-methyl-D-erythritol <=> 2-C-Methyl-D-erythritol 2,4-cyclodiphosphate + CMP (R05637, EC 4.6.1.12). Catalysed by 2-C-methyl-D-erythritol 2,4-cyclodiphosphate synthase: BINDI_0739.
(6) 2-C-Methyl-D-erythritol 2,4-cyclodiphosphate <=> 1-Hydroxy-2-methyl-2-butenyl 4-diphosphate. 2-C-Methyl-D-erythritol 2,4-cyclodiphosphate + 2 Reduced ferredoxin <=> 1-Hydroxy-2-methyl-2-butenyl 4-diphosphate + H2O + 2 Oxidized ferredoxin (R08689, EC 1.17.7.1). Catalysed by (E)-4-hydroxy-3-methylbut-2-enyl-diphosphate synthase: BINDI_0357. Alternatively: 1-Hydroxy-2-methyl-2-butenyl 4-diphosphate + H2O + Oxidized flavodoxin <=> 2-C-Methyl-D-erythritol 2,4-cyclodiphosphate + Reduced flavodoxin (R10859, EC 1.17.7.3). Catalysed by (E)-4-hydroxy-3-methylbut-2-enyl-diphosphate synthase: BINDI_0357.
(7) 1-Hydroxy-2-methyl-2-butenyl 4-diphosphate <=> Isopentenyl diphosphate. 1-Hydroxy-2-methyl-2-butenyl 4-diphosphate + 2 Reduced ferredoxin + 2 H+ <=> Isopentenyl diphosphate + 2 Oxidized ferredoxin + H2O (R05884, EC 1.17.7.4). Catalysed by 4-hydroxy-3-methylbut-2-en-1-yl diphosphate reductase: BINDI_0422.
(8) Isopentenyl diphosphate <=> Dimethylallyl diphosphate. Reaction R01123. No gene is listed for this step.

## Shikimate pathway, phosphoenolpyruvate + erythrose-4P => chorismate (module M00022, partly present)
(1) Phosphoenolpyruvate + D-Erythrose 4-phosphate <=> 2-Dehydro-3-deoxy-D-arabino-heptonate 7-phosphate. Phosphoenolpyruvate + D-Erythrose 4-phosphate + H2O <=> 2-Dehydro-3-deoxy-D-arabino-heptonate 7-phosphate + Orthophosphate (R01826, EC 2.5.1.54). Catalysed by 3-deoxy-7-phosphoheptulonate synthase: BINDI_1147, BINDI_1148.
(2) 2-Dehydro-3-deoxy-D-arabino-heptonate 7-phosphate <=> 3-Dehydroquinate. 2-Dehydro-3-deoxy-D-arabino-heptonate 7-phosphate <=> 3-Dehydroquinate + Orthophosphate (R03083, EC 4.2.3.4). Catalysed by shikimate kinase / 3-dehydroquinate synthase: BINDI_0703.
(3) 3-Dehydroquinate <=> 3-Dehydroshikimate. 3-Dehydroquinate <=> 3-Dehydroshikimate + H2O (R03084, EC 4.2.1.10). Catalysed by 3-dehydroquinate dehydratase II: BINDI_0702.
(4) 3-Dehydroshikimate <=> Shikimate. Reaction R02413. No gene is listed for this step.
(5) Shikimate <=> Shikimate 3-phosphate. ATP + Shikimate <=> ADP + Shikimate 3-phosphate (R02412, EC 2.7.1.71). Catalysed by shikimate kinase / 3-dehydroquinate synthase: BINDI_0703.
(6) Shikimate 3-phosphate <=> 5-O-(1-Carboxyvinyl)-3-phosphoshikimate. Phosphoenolpyruvate + Shikimate 3-phosphate <=> Orthophosphate + 5-O-(1-Carboxyvinyl)-3-phosphoshikimate (R03460, EC 2.5.1.19). Catalysed by 3-phosphoshikimate 1-carboxyvinyltransferase: BINDI_0724.
(7) 5-O-(1-Carboxyvinyl)-3-phosphoshikimate <=> Chorismate. 5-O-(1-Carboxyvinyl)-3-phosphoshikimate <=> Chorismate + Orthophosphate (R01714, EC 4.2.3.5). Catalysed by chorismate synthase: BINDI_0705.

## Tryptophan biosynthesis, chorismate => tryptophan (module M00023, partly present)
(1) Chorismate <=> Anthranilate. Chorismate + Ammonia <=> Anthranilate + Pyruvate + H2O (R00985, EC 4.1.3.27). Catalysed by anthranilate synthase component I: BINDI_1310; anthranilate synthase component II: BINDI_1309. Alternatively: Chorismate + L-Glutamine <=> Anthranilate + Pyruvate + L-Glutamate (R00986, EC 4.1.3.27). Catalysed by anthranilate synthase component I: BINDI_1310; anthranilate synthase component II: BINDI_1309.
(2) Anthranilate <=> N-(5-Phospho-D-ribosyl)anthranilate. N-(5-Phospho-D-ribosyl)anthranilate + Diphosphate <=> Anthranilate + 5-Phospho-alpha-D-ribose 1-diphosphate (R01073, EC 2.4.2.18). Catalysed by anthranilate phosphoribosyltransferase: BINDI_0481.
(3) N-(5-Phospho-D-ribosyl)anthranilate <=> 1-(2-Carboxyphenylamino)-1-deoxy-D-ribulose 5-phosphate (R03509, EC 5.3.1.24). Catalysed by phosphoribosyl isomerase A: BINDI_0380.
(4) 1-(2-Carboxyphenylamino)-1-deoxy-D-ribulose 5-phosphate <=> Indoleglycerol phosphate. Reaction R03508. No gene is listed for this step.
(5) Indoleglycerol phosphate <=> L-Tryptophan. L-Serine + Indoleglycerol phosphate <=> L-Tryptophan + D-Glyceraldehyde 3-phosphate + H2O (R02722, EC 4.2.1.20). Catalysed by tryptophan synthase alpha chain: BINDI_0569; tryptophan synthase beta chain: BINDI_0568.

## Guanine ribonucleotide biosynthesis, IMP => GDP,GTP (module M00050, partly present)
(1) IMP <=> Xanthosine 5'-phosphate. IMP + NAD+ + H2O <=> Xanthosine 5'-phosphate + NADH + H+ (R01130, EC 1.1.1.205). Catalysed by IMP dehydrogenase: BINDI_0555, BINDI_0991.
(2) Xanthosine 5'-phosphate <=> GMP. ATP + Xanthosine 5'-phosphate + Ammonia <=> AMP + Diphosphate + GMP (R01230, EC 6.3.5.2). Catalysed by GMP synthase (glutamine-hydrolysing): BINDI_0719. Alternatively: ATP + Xanthosine 5'-phosphate + L-Glutamine + H2O <=> AMP + Diphosphate + GMP + L-Glutamate (R01231, EC 6.3.5.2). Catalysed by GMP synthase (glutamine-hydrolysing): BINDI_0719.
(3) GMP <=> GDP. ATP + GMP <=> ADP + GDP (R00332, EC 2.7.4.8). Catalysed by guanylate kinase: BINDI_0889.
(4) GDP <=> GTP. Reaction R00330. No gene is listed for this step.

## Deoxyribonucleotide biosynthesis, ADP/GDP/CDP/UDP => dATP/dGTP/dCTP/dUTP (module M00053, partly present)
(1) ADP <=> dADP. dADP + Thioredoxin disulfide + H2O <=> Thioredoxin + ADP (R02017, EC 1.17.4.1). Catalysed by ribonucleoside-diphosphate reductase alpha chain: BINDI_1121; ribonucleoside-diphosphate reductase beta chain: BINDI_1120, BINDI_1123.
(2) dADP <=> dATP. Reaction R01137. No gene is listed for this step.
(3) New starting compound: GDP <=> dGDP. dGDP + Thioredoxin disulfide + H2O <=> GDP + Thioredoxin (R02019, EC 1.17.4.1). Catalysed by ribonucleoside-diphosphate reductase alpha chain: BINDI_1121; ribonucleoside-diphosphate reductase beta chain: BINDI_1120, BINDI_1123.
(4) dGDP <=> dGTP. Reaction R01857. No gene is listed for this step.
(5) New starting compound: CDP <=> dCDP. dCDP + Thioredoxin disulfide + H2O <=> Thioredoxin + CDP (R02024, EC 1.17.4.1). Catalysed by ribonucleoside-diphosphate reductase alpha chain: BINDI_1121; ribonucleoside-diphosphate reductase beta chain: BINDI_1120, BINDI_1123.
(6) dCDP <=> dCTP. Reaction R02326. No gene is listed for this step.
(7) New starting compound: UDP <=> dUDP. dUDP + Thioredoxin disulfide + H2O <=> Thioredoxin + UDP (R02018, EC 1.17.4.1). Catalysed by ribonucleoside-diphosphate reductase alpha chain: BINDI_1121; ribonucleoside-diphosphate reductase beta chain: BINDI_1120, BINDI_1123.
(8) dUDP <=> dUTP. Reaction R02331. No gene is listed for this step.

## Pyrimidine deoxyribonucleotide biosynthesis, UDP => dTTP (module M00938, partly present)
(1) UDP <=> dUDP. Reaction R02018 (BINDI_1121, BINDI_1120, BINDI_1123), as in step 7 of module M00053.
(2) dUDP <=> dUTP. Reaction R02331. No gene is listed for this step.
(3) dUTP <=> dUMP. dUTP + H2O <=> dUMP + Diphosphate (R02100, EC 3.6.1.23). Catalysed by dUTP diphosphatase: BINDI_0493.
(4) dUMP <=> dTMP. dUMP + 5,10-Methylenetetrahydrofolate <=> Dihydrofolate + dTMP (R02101, EC 2.1.1.45). Catalysed by thymidylate synthase: BINDI_1017.
(5) dTMP <=> dTDP. ATP + dTMP <=> ADP + dTDP (R02094, EC 2.7.4.9). Catalysed by dTMP kinase: BINDI_1245.
(6) dTDP <=> dTTP. Reaction R02093. No gene is listed for this step.

## Adenine ribonucleotide degradation, AMP => Urate (module M00958, partly present)
(1) AMP <=> IMP. Reaction R00181. No gene is listed for this step.
(2) IMP <=> Inosine. IMP + H2O <=> Inosine + Orthophosphate (R01126, EC 3.1.3.5). Catalysed by 5'-nucleotidase: BINDI_0532.
(3) From the substrate of step 1: AMP <=> Adenosine. AMP + H2O <=> Adenosine + Orthophosphate (R00183, EC 3.1.3.5). Catalysed by 5'-nucleotidase: BINDI_0532.
(4) Adenosine <=> Inosine. Adenosine + H2O <=> Inosine + Ammonia (R01560, EC 3.5.4.4). Catalysed by purine-nucleoside/S-methyl-5'-thioadenosine phosphorylase / adenosine deaminase: BINDI_1154.
(5) Inosine <=> Hypoxanthine. Inosine + Orthophosphate <=> Hypoxanthine + alpha-D-Ribose 1-phosphate (R01863, EC 2.4.2.1). Catalysed by purine-nucleoside/S-methyl-5'-thioadenosine phosphorylase / adenosine deaminase: BINDI_1154.
(6) Hypoxanthine <=> Xanthine. Reaction R01768 or R01769. No gene is listed for this step.
(7) Xanthine <=> Urate. Reaction R02103 or R02107. No gene is listed for this step.

## Phenylalanine biosynthesis, chorismate => phenylpyruvate => phenylalanine (module M00024, partly present)
(1) Chorismate <=> Prephenate (R01715, EC 5.4.99.5). Catalysed by chorismate mutase: BINDI_1219; chorismate mutase / prephenate dehydratase: BINDI_0445.
(2) Prephenate <=> Phenylpyruvate. Prephenate <=> Phenylpyruvate + H2O + CO2 (R01373, EC 4.2.1.51). Catalysed by chorismate mutase / prephenate dehydratase: BINDI_0445.
(3) Phenylpyruvate <=> L-Phenylalanine. L-Phenylalanine + 2-Oxoglutarate <=> Phenylpyruvate + L-Glutamate (R00694, EC 2.6.1.1, 2.6.1.9). Catalysed by aspartate aminotransferase: BINDI_1167; histidinol-phosphate aminotransferase: BINDI_0376, BINDI_1124.

## Tyrosine biosynthesis, chorismate => HPP => tyrosine (module M00025, partly present)
(1) Chorismate <=> Prephenate. Reaction R01715 (BINDI_1219, BINDI_0445), as in step 1 of module M00024.
(2) Prephenate <=> 3-(4-Hydroxyphenyl)pyruvate. Prephenate + NAD+ <=> 3-(4-Hydroxyphenyl)pyruvate + CO2 + NADH + H+ (R01728, EC 1.3.1.12). Catalysed by prephenate dehydrogenase: BINDI_0446.
(3) 3-(4-Hydroxyphenyl)pyruvate <=> L-Tyrosine. L-Tyrosine + 2-Oxoglutarate <=> 3-(4-Hydroxyphenyl)pyruvate + L-Glutamate (R00734, EC 2.6.1.1, 2.6.1.9). Catalysed by aspartate aminotransferase: BINDI_1167; histidinol-phosphate aminotransferase: BINDI_0376, BINDI_1124.

## C10-C20 isoprenoid biosynthesis, bacteria (module M00364, partly present)
(1) Dimethylallyl diphosphate + Isopentenyl diphosphate <=> Geranyl diphosphate. Dimethylallyl diphosphate + Isopentenyl diphosphate <=> Diphosphate + Geranyl diphosphate (R01658, EC 2.5.1.1). Catalysed by geranylgeranyl diphosphate synthase, type I: BINDI_0485.
(2) Geranyl diphosphate + Isopentenyl diphosphate <=> trans,trans-Farnesyl diphosphate. Geranyl diphosphate + Isopentenyl diphosphate <=> Diphosphate + trans,trans-Farnesyl diphosphate (R02003, EC 2.5.1.10). Catalysed by geranylgeranyl diphosphate synthase, type I: BINDI_0485.
(3) trans,trans-Farnesyl diphosphate + Isopentenyl diphosphate <=> Geranylgeranyl diphosphate. trans,trans-Farnesyl diphosphate + Isopentenyl diphosphate <=> Diphosphate + Geranylgeranyl diphosphate (R02061, EC 2.5.1.29). Catalysed by geranylgeranyl diphosphate synthase, type I: BINDI_0485.

## Methionine degradation (module M00035, partly present)
(1) L-Methionine <=> S-Adenosyl-L-methionine. Orthophosphate + Diphosphate + S-Adenosyl-L-methionine <=> ATP + L-Methionine + H2O (R00177, EC 2.5.1.6). Catalysed by S-adenosylmethionine synthetase: BINDI_0886.
(2) S-Adenosyl-L-methionine <=> S-Adenosyl-L-homocysteine. S-Adenosyl-L-methionine + DNA cytosine <=> S-Adenosyl-L-homocysteine + 5-Methylcytosine in DNA (R04858, EC 2.1.1.37). Catalysed by DNA (cytosine-5)-methyltransferase 1: BINDI_0915, BINDI_1300.
(3) S-Adenosyl-L-homocysteine <=> L-Homocysteine. S-Adenosyl-L-homocysteine + H2O <=> Adenosine + L-Homocysteine (R00192, EC 3.13.2.1). Catalysed by adenosylhomocysteinase: BINDI_1054.
(4) L-Serine + L-Homocysteine <=> L-Cystathionine. Reaction R01290. No gene is listed for this step.

## Adenine ribonucleotide biosynthesis, IMP => ADP,ATP (module M00049, partly present)
(1) IMP <=> N6-(1,2-Dicarboxyethyl)-AMP. GTP + IMP + L-Aspartate <=> GDP + Orthophosphate + N6-(1,2-Dicarboxyethyl)-AMP (R01135, EC 6.3.4.4). Catalysed by adenylosuccinate synthase: BINDI_1335.
(2) N6-(1,2-Dicarboxyethyl)-AMP <=> AMP. N6-(1,2-Dicarboxyethyl)-AMP <=> Fumarate + AMP (R01083, EC 4.3.2.2). Catalysed by adenylosuccinate lyase: BINDI_0875.
(3) AMP <=> ADP. ATP + AMP <=> 2 ADP (R00127, EC 2.7.4.3). Catalysed by adenylate kinase: BINDI_1079.
(4) ADP <=> ATP. Reaction R00331. No gene is listed for this step.

## Pyrimidine ribonucleotide biosynthesis, UMP => UDP/UTP,CDP/CTP (module M00052, partly present)
(1) UMP <=> UDP. ATP + UMP <=> ADP + UDP (R00158, EC 2.7.4.22). Catalysed by uridylate kinase: BINDI_0562.
(2) UDP <=> UTP. Reaction R00156. No gene is listed for this step.
(3) UTP <=> CTP. ATP + UTP + Ammonia <=> ADP + Orthophosphate + CTP (R00571, EC 6.3.4.2). Catalysed by CTP synthase: BINDI_0700. Alternatively: ATP + UTP + L-Glutamine + H2O <=> ADP + Orthophosphate + CTP + L-Glutamate (R00573, EC 6.3.4.2). Catalysed by CTP synthase: BINDI_0700.
(4) CTP <=> CDP. Reaction R00570. No gene is listed for this step.

## Coenzyme A biosynthesis, pantothenate => CoA (module M00120, partly present)
(1) Pantothenate <=> D-4'-Phosphopantothenate. ATP + Pantothenate <=> ADP + D-4'-Phosphopantothenate (R03018, EC 2.7.1.33). Catalysed by type III pantothenate kinase: BINDI_0967.
(2) D-4'-Phosphopantothenate <=> (R)-4'-Phosphopantothenoyl-L-cysteine. Reaction R04230 or R04231. No gene is listed for this step.
(3) (R)-4'-Phosphopantothenoyl-L-cysteine <=> Pantetheine 4'-phosphate. Reaction R03269. No gene is listed for this step.
(4) Pantetheine 4'-phosphate <=> Dephospho-CoA. ATP + Pantetheine 4'-phosphate <=> Diphosphate + Dephospho-CoA (R03035, EC 2.7.7.3). Catalysed by pantetheine-phosphate adenylyltransferase: BINDI_0225.
(5) Dephospho-CoA <=> CoA. ATP + Dephospho-CoA <=> ADP + CoA (R00130, EC 2.7.1.24). Catalysed by dephospho-CoA kinase: BINDI_0734.

## Isoleucine biosynthesis, pyruvate => 2-oxobutanoate (module M00535, partly present)
(1) Pyruvate <=> (R)-2-Methylmalate. Reaction R07399. No gene is listed for this step.
(2) (R)-2-Methylmalate <=> 2-Methylmaleate. (R)-2-Methylmalate <=> 2-Methylmaleate + H2O (R03896, EC 4.2.1.35). Catalysed by 3-isopropylmalate/(R)-2-methylmalate dehydratase large subunit: BINDI_0188; 3-isopropylmalate/(R)-2-methylmalate dehydratase small subunit: BINDI_0189.
(3) 2-Methylmaleate <=> D-erythro-3-Methylmalate. 2-Methylmaleate + H2O <=> D-erythro-3-Methylmalate (R03898, EC 4.2.1.35). Catalysed by 3-isopropylmalate/(R)-2-methylmalate dehydratase large subunit: BINDI_0188; 3-isopropylmalate/(R)-2-methylmalate dehydratase small subunit: BINDI_0189.
(4) D-erythro-3-Methylmalate <=> 2-Oxobutanoate. 2-Oxobutanoate + CO2 + NADH + H+ <=> D-erythro-3-Methylmalate + NAD+ (R00994, EC 1.1.1.85). Catalysed by 3-isopropylmalate dehydrogenase: BINDI_0270.

## Cysteine biosynthesis, methionine => cysteine (module M00609, partly present)
(1) L-Methionine <=> S-Adenosyl-L-methionine. Reaction R00177 (BINDI_0886), as in step 1 of module M00035.
(2) S-Adenosyl-L-methionine <=> S-Adenosyl-L-homocysteine. Reaction R10404. No gene is listed for this step.
(3) S-Adenosyl-L-homocysteine <=> S-Ribosyl-L-homocysteine. S-Adenosyl-L-homocysteine + H2O <=> S-Ribosyl-L-homocysteine + Adenine (R00194, EC 3.2.2.9). Catalysed by adenosylhomocysteine nucleosidase: BINDI_1057, BINDI_1146.
(4) S-Ribosyl-L-homocysteine <=> L-Homocysteine. S-Ribosyl-L-homocysteine <=> (S)-4,5-Dihydroxypentane-2,3-dione + L-Homocysteine (R01291, EC 4.4.1.21). Catalysed by S-ribosylhomocysteine lyase: BINDI_0960.
(5) L-Homocysteine <=> L-Cystathionine. Reaction R10305. No gene is listed for this step.
(6) L-Cystathionine <=> L-Cysteine. Reaction R01001. No gene is listed for this step.

## Galactofuranan biosynthesis, decaprenyl phosphate + UDP-GlcNAc (+ dTDP-Rha/UDP-Galf) => GL-5 (module M00888, partly present)
(1) Decaprenol phosphate + UDP-N-acetyl-D-glucosamine <=> GlcNAc-pyrophosphoryldecaprenol. UDP-N-acetyl-D-glucosamine + Decaprenol phosphate <=> UMP + GlcNAc-pyrophosphoryldecaprenol (R12075, EC 2.7.8.35). Catalysed by UDP-GlcNAc:undecaprenyl-phosphate/decaprenyl-phosphate GlcNAc-1-phosphate transferase: BINDI_0992.
(2) GlcNAc-pyrophosphoryldecaprenol + dTDP-L-rhamnose <=> Rhamnosyl-N-acetyl-glucosaminyl-decaprenyl diphosphate. Reaction R12077. No gene is listed for this step.
(3) Rhamnosyl-N-acetyl-glucosaminyl-decaprenyl diphosphate + UDP-alpha-D-galactofuranose <=> Glycolipid 3. UDP-alpha-D-galactofuranose + Rhamnosyl-N-acetyl-glucosaminyl-decaprenyl diphosphate <=> UDP + Glycolipid 3 (R12078, EC 2.4.1.287). Catalysed by rhamnopyranosyl-N-acetylglucosaminyl-diphospho-decaprenol beta-1,3/1,4-galactofuranosyltransferase: BINDI_0851.
(4) Glycolipid 3 <=> Glycolipid 4. UDP-alpha-D-galactofuranose + Glycolipid 3 <=> UDP + Glycolipid 4 (R12079, EC 2.4.1.287). Catalysed by rhamnopyranosyl-N-acetylglucosaminyl-diphospho-decaprenol beta-1,3/1,4-galactofuranosyltransferase: BINDI_0851.
(5) Glycolipid 4 <=> Glycolipid 5. Reaction R12080. No gene is listed for this step.

## Guanine ribonucleotide degradation, GMP => Urate (module M00959, partly present)
(1) GMP <=> Guanosine. GMP + H2O <=> Guanosine + Orthophosphate (R01227, EC 3.1.3.5). Catalysed by 5'-nucleotidase: BINDI_0532.
(2) Guanosine <=> Guanine. Guanosine + Orthophosphate <=> Guanine + alpha-D-Ribose 1-phosphate (R02147, EC 2.4.2.1). Catalysed by purine-nucleoside/S-methyl-5'-thioadenosine phosphorylase / adenosine deaminase: BINDI_1154.
(3) Guanine <=> Xanthine. Reaction R01676. No gene is listed for this step.
(4) Xanthine <=> Urate. Reaction R02103 or R02107. No gene is listed for this step.

## GDP-Man biosynthesis, Fru-6P => GDP-Man (module M01000, partly present)
(1) D-Fructose 6-phosphate <=> D-Mannose 6-phosphate. D-Mannose 6-phosphate <=> D-Fructose 6-phosphate (R00772, EC 5.3.1.8). Catalysed by mannose-6-phosphate isomerase: BINDI_1022.
(2) D-Mannose 6-phosphate <=> D-Mannose 1-phosphate. Reaction R01818. No gene is listed for this step.
(3) D-Mannose 1-phosphate <=> GDP-mannose. GTP + D-Mannose 1-phosphate <=> Diphosphate + GDP-mannose (R00885, EC 2.7.7.13). Catalysed by mannose-1-phosphate guanylyltransferase: BINDI_0235.

## Further reactions
- Acetaldehyde <=> Acetyl-CoA. Acetaldehyde + CoA + NAD+ <=> Acetyl-CoA + NADH + H+ (R00228, EC 1.2.1.10). Catalysed by acetaldehyde dehydrogenase / alcohol dehydrogenase: BINDI_1102.
